Metabolic pathways - Dyadobacter pollutisoli (part 5 of 7)
KEGG pathway dpf01100
Organism: Dyadobacter pollutisoli (Prokaryotes > Bacteria > Bacteroidota > Dyadobacter)
Projected from a reference pathway through KEGG orthologs, so not all of it need apply to this organism.

## Further reactions
  Pimeloyl-CoA <=> 8-Amino-7-oxononanoate. Pimeloyl-CoA + L-Alanine <=> 8-Amino-7-oxononanoate + CoA + CO2 (R03210, EC 2.3.1.47). Catalysed by 8-amino-7-oxononanoate synthase: ON006_25600.
  L-Threonine <=> 2-Oxobutanoate. L-Threonine <=> 2-Oxobutanoate + Ammonia (R00996, EC 4.3.1.19). Catalysed by threonine dehydratase: ilvA.
  (Gal)1 (GlcNAc)2 (S)1 <=> (Gal)1 (GlcNAc)1 (S)1. G13074 + H2O <=> G01391 + N-Acetyl-D-glucosamine (R07809, EC 3.2.1.52). Catalysed by hexosaminidase: ON006_21600, ON006_28285.
  (Gal)1 (GlcNAc)2 (S)2 <=> (Gal)1 (GlcNAc)1 (S)1. G13073 + H2O <=> G01391 + N-Acetyl-D-glucosamine 6-sulfate (R07810, EC 3.2.1.52). Catalysed by hexosaminidase: ON006_21600, ON006_28285.
  S-Adenosyl-L-homocysteine <=> S-Ribosyl-L-homocysteine. S-Adenosyl-L-homocysteine + H2O <=> S-Ribosyl-L-homocysteine + Adenine (R00194, EC 3.2.2.9). Catalysed by adenosylhomocysteine nucleosidase: ON006_01290.
  7,8-Dihydroneopterin 3'-triphosphate <=> 6-Pyruvoyltetrahydropterin. 7,8-Dihydroneopterin 3'-triphosphate <=> 6-Pyruvoyltetrahydropterin + Triphosphate (R04286, EC 4.2.3.12). Catalysed by 6-pyruvoyltetrahydropterin/6-carboxytetrahydropterin synthase: ON006_08180, ON006_17120.
  L-Serine <=> O-Acetyl-L-serine. L-Serine + Acetyl-CoA <=> O-Acetyl-L-serine + CoA (R00586, EC 2.3.1.30). Catalysed by serine O-acetyltransferase: ON006_04505, ON006_06955.
  L-Tyrosine <=> Tyramine. L-Tyrosine <=> Tyramine + CO2 (R00736, EC 4.1.1.28). Catalysed by aromatic-L-amino-acid/L-tryptophan decarboxylase: ON006_08775.
  Ammonia <=> L-Glutamine. ATP + L-Glutamate + Ammonia <=> ADP + Orthophosphate + L-Glutamine (R00253, EC 6.3.1.2). Catalysed by glutamine synthetase: ON006_08090, ON006_08100, ON006_30210.
  N-Acetylornithine <=> L-Ornithine. N-Acetylornithine + H2O <=> Acetate + L-Ornithine (R00669, EC 3.5.1.16). Catalysed by acetylornithine deacetylase: ON006_28810.
  L-Arginine <=> L-Ornithine + Urea. L-Arginine + H2O <=> L-Ornithine + Urea (R00551, EC 3.5.3.1). Catalysed by arginase: ON006_03815.
  Propanoyl-CoA <=> Propenoyl-CoA. Electron-transferring flavoprotein + Propanoyl-CoA <=> Reduced electron-transferring flavoprotein + Propenoyl-CoA (R04432, EC 1.3.8.1). Catalysed by butyryl-CoA dehydrogenase: ON006_20135.
  3-Oxopropanoate <=> Acetyl-CoA. 3-Oxopropanoate + CoA + NAD+ <=> Acetyl-CoA + CO2 + NADH + H+ (R00705, EC 1.2.1.18, 1.2.1.27). Catalysed by malonate-semialdehyde dehydrogenase (acetylating) / methylmalonate-semialdehyde dehydrogenase: ON006_02330.
  3-Oxopropanoate <=> Acetyl-CoA. 3-Oxopropanoate + CoA + NADP+ <=> Acetyl-CoA + CO2 + NADPH + H+ (R00706, EC 1.2.1.18). Catalysed by malonate-semialdehyde dehydrogenase (acetylating) / methylmalonate-semialdehyde dehydrogenase: ON006_02330.
  O-Phospho-L-homoserine <=> L-Threonine. O-Phospho-L-homoserine + H2O <=> L-Threonine + Orthophosphate (R01466, EC 4.2.3.1). Catalysed by threonine synthase: thrC (ON006_25100).
  Palmitoyl-CoA <=> 3-Dehydrosphinganine. Palmitoyl-CoA + L-Serine <=> 3-Dehydrosphinganine + CoA + CO2 (R01281, EC 2.3.1.50). Catalysed by serine palmitoyltransferase: ON006_17020.
  L-Ribulose 5-phosphate <=> D-Xylulose 5-phosphate (R05850, EC 5.1.3.4). Catalysed by L-ribulose-5-phosphate 4-epimerase: ON006_16200.
  GTP <=> (8S)-3',8-Cyclo-7,8-dihydroguanosine 5'-triphosphate. GTP + S-Adenosyl-L-methionine + Reduced acceptor <=> (8S)-3',8-Cyclo-7,8-dihydroguanosine 5'-triphosphate + 5'-Deoxyadenosine + L-Methionine + Acceptor (R09394, EC 4.1.99.22). Catalysed by GTP 3',8-cyclase: moaA (ON006_20870).
  Precursor Z <=> Molybdopterin. Precursor Z + 2 Thiocarboxy-[sulfur-carrier protein] <=> Molybdopterin + 2 Sulfur-carrier protein (R09395, EC 2.8.1.12). Catalysed by molybdopterin synthase catalytic subunit: ON006_20880.
  Adenylated molybdopterin <=> Molybdoenzyme molybdenum cofactor. Adenylated molybdopterin + Molybdate <=> Molybdoenzyme molybdenum cofactor + AMP + H2O (R09735, EC 2.10.1.1). Catalysed by molybdopterin molybdotransferase: ON006_20890.
  3-Aminopropanal <=> beta-Alanine. 3-Aminopropanal + NAD+ + H2O <=> beta-Alanine + NADH + H+ (R00904, EC 1.2.1.3). Catalysed by aldehyde dehydrogenase (NAD+): ON006_15040.
  L-Glutamate + L-Cysteine <=> gamma-L-Glutamyl-L-cysteine. ATP + L-Glutamate + L-Cysteine <=> ADP + Orthophosphate + gamma-L-Glutamyl-L-cysteine (R00894, EC 6.3.2.2). Catalysed by glutamate---cysteine ligase / carboxylate-amine ligase: ON006_08040.
  L-Histidine <=> Hercynine. L-Histidine + 3 S-Adenosyl-L-methionine + H+ <=> Hercynine + 3 S-Adenosyl-L-homocysteine (R01169, EC 2.1.1.44). Catalysed by L-histidine Nalpha-methyltransferase: ON006_11165.
  1D-myo-Inositol 3-phosphate <=> myo-Inositol. 1D-myo-Inositol 3-phosphate + H2O <=> myo-Inositol + Orthophosphate (R01187, EC 3.1.3.25). Catalysed by myo-inositol-1(or 4)-monophosphatase: ON006_18605.
  L-Arginine <=> Agmatine. L-Arginine <=> Agmatine + CO2 (R00566, EC 4.1.1.19). Catalysed by arginine decarboxylase: ON006_22910.
  N4-Acetylaminobutanal <=> 4-Acetamidobutanoate. N4-Acetylaminobutanal + NAD+ + H2O <=> 4-Acetamidobutanoate + NADH + H+ (R05050, EC 1.2.1.3). Catalysed by aldehyde dehydrogenase (NAD+): ON006_15040.
  5-Hydroxy-L-tryptophan <=> Serotonin. 5-Hydroxy-L-tryptophan <=> Serotonin + CO2 (R02701, EC 4.1.1.28). Catalysed by aromatic-L-amino-acid/L-tryptophan decarboxylase: ON006_08775.
  3,4-Dihydroxy-L-phenylalanine <=> Dopamine. 3,4-Dihydroxy-L-phenylalanine <=> Dopamine + CO2 (R02080, EC 4.1.1.28). Catalysed by aromatic-L-amino-acid/L-tryptophan decarboxylase: ON006_08775.
  (S)-Malate <=> Pyruvate + CO2. (S)-Malate + NADP+ <=> Pyruvate + CO2 + NADPH + H+ (R00216, EC 1.1.1.40). Catalysed by malate dehydrogenase (oxaloacetate-decarboxylating)(NADP+): ON006_06980.
  1-Acyl-sn-glycerol 3-phosphate <=> Phosphatidate. Phosphatidate + CoA <=> 1-Acyl-sn-glycerol 3-phosphate + Acyl-CoA (R02241, EC 2.3.1.51). Catalysed by 1-acyl-sn-glycerol-3-phosphate acyltransferase: ON006_02285.
  4-Amino-5-hydroxymethyl-2-methylpyrimidine <=> 4-Amino-2-methyl-5-(phosphooxymethyl)pyrimidine. ATP + 4-Amino-5-hydroxymethyl-2-methylpyrimidine <=> ADP + 4-Amino-2-methyl-5-(phosphooxymethyl)pyrimidine (R03471, EC 2.7.1.49). Catalysed by hydroxymethylpyrimidine/phosphomethylpyrimidine kinase: thiD.
  alpha-Carotene <=> Zeinoxanthin. alpha-Carotene + 2 Reduced ferredoxin + H+ + Oxygen <=> Zeinoxanthin + 2 Oxidized ferredoxin + H2O (R07530, EC 1.14.15.24). Catalysed by beta-carotene 3-hydroxylase: ON006_14400.
  Canthaxanthin <=> Phoenicoxanthin. Canthaxanthin + 2 Reduced ferredoxin + H+ + Oxygen <=> Phoenicoxanthin + 2 Oxidized ferredoxin + H2O (R07568, EC 1.14.15.24). Catalysed by beta-carotene 3-hydroxylase: ON006_14400.
  Phoenicoxanthin <=> Astaxanthin. Phoenicoxanthin + 2 Reduced ferredoxin + H+ + Oxygen <=> Astaxanthin + 2 Oxidized ferredoxin + H2O (R07572, EC 1.14.15.24). Catalysed by beta-carotene 3-hydroxylase: ON006_14400.
  1,6-Anhydro-N-acetyl-beta-muramate <=> N-Acetylmuramic acid 6-phosphate. ATP + 1,6-Anhydro-N-acetyl-beta-muramate + H2O <=> ADP + N-Acetylmuramic acid 6-phosphate (R12755, EC 2.7.1.170). Catalysed by anhydro-N-acetylmuramic acid kinase: ON006_23705.
  Prephenate <=> 3-(4-Hydroxyphenyl)pyruvate. Prephenate + NAD+ <=> 3-(4-Hydroxyphenyl)pyruvate + CO2 + NADH + H+ (R01728, EC 1.3.1.12). Catalysed by prephenate dehydrogenase: ON006_21345.
  Pectin <=> Pectate. Pectin + n H2O <=> n Methanol + Pectate (R02362, EC 3.1.1.11). Catalysed by pectinesterase: ON006_09085.
  L-Ornithine <=> D-Ornithine (R00672, EC 5.1.1.10). Catalysed by amino-acid racemase: ON006_27675.
  L-Arogenate <=> L-Phenylalanine. L-Arogenate <=> L-Phenylalanine + H2O + CO2 (R00691, EC 4.2.1.51). Catalysed by chorismate mutase / prephenate dehydratase: pheA.
  L-Glutamate 5-semialdehyde <=> L-Glutamate. L-Glutamate 5-semialdehyde + NADP+ + H2O <=> L-Glutamate + NADPH + H+ (R13148, EC 1.2.1.88). Catalysed by 1-pyrroline-5-carboxylate dehydrogenase: pruA (ON006_25105).
  Choline <=> Betaine aldehyde. Choline + Acceptor <=> Betaine aldehyde + Reduced acceptor (R01025, EC 1.1.99.1). Catalysed by choline dehydrogenase: betA (ON006_01765).
  UDP-N-acetyl-alpha-D-glucosamine <=> UDP-N-acetyl-D-mannosamine (R00420, EC 5.1.3.14). Catalysed by UDP-N-acetylglucosamine 2-epimerase (non-hydrolysing): wecB (ON006_19675).
  Hexadecanoic acid <=> Palmitoyl-CoA. ATP + Hexadecanoic acid + CoA <=> AMP + Palmitoyl-CoA + Diphosphate (R01280, EC 6.2.1.3). Catalysed by long-chain-fatty-acid---CoA ligase: ON006_21920.
  Ubiquinone + NADH + H+ => Ubiquinol + NAD+. Ubiquinone + NADH + H+ + 4 H+ <=> Ubiquinol + NAD+ + 4 H+ (R11945, EC 7.1.1.2). Catalysed by NADH-quinone oxidoreductase subunit A: ndhC (ON006_12970), ndhC (ON006_16545), ON006_26690; NADH-quinone oxidoreductase subunit B: nuoB (ON006_12965), nuoB (ON006_16575), ON006_26685; NADH-quinone oxidoreductase subunit C: ON006_16580, ON006_26680; NADH-quinone oxidoreductase subunit D: ON006_24655, nuoD (ON006_26675); NADH-quinone oxidoreductase subunit E: nuoE (ON006_12955), nuoE (ON006_26670); NADH-quinone oxidoreductase subunit F: nuoF (ON006_12950), nuoF (ON006_26665); NADH-quinone oxidoreductase subunit G: nuoG (ON006_12945), ON006_26660; NADH-quinone oxidoreductase subunit H: nuoH (ON006_12940), ON006_23620, nuoH (ON006_26655); NADH-quinone oxidoreductase subunit I: nuoI (ON006_12935), ON006_26650; NADH-quinone oxidoreductase subunit J: nuoJ (ON006_12930), ON006_26485, ON006_26645; NADH-quinone oxidoreductase subunit K: nuoK (ON006_12925), nuoK (ON006_25650); NADH-quinone oxidoreductase subunit L: nuoL (ON006_12920), nuoL (ON006_25645), nuoL (ON006_27440); NADH-quinone oxidoreductase subunit M: nuoM (ON006_12915), ON006_25640, ON006_27435; NADH-quinone oxidoreductase subunit N: ON006_12910, ON006_22720, ON006_25635; NAD(P)H-quinone oxidoreductase subunit 4L: nuoK (ON006_26490); NADH-quinone oxidoreductase subunit C/D: nuoC (ON006_12960).
  D-Ribose 5-phosphate <=> 5-Phospho-alpha-D-ribose 1-diphosphate. ATP + D-Ribose 5-phosphate <=> AMP + 5-Phospho-alpha-D-ribose 1-diphosphate (R01049, EC 2.7.6.1). Catalysed by ribose-phosphate pyrophosphokinase: ON006_07985.
  Plastoquinol + Oxidized plastocyanin => Plastoquinone + Reduced plastocyanin. Plastoquinol + 2 Oxidized plastocyanin + 2 H+ <=> Plastoquinone + 2 Reduced plastocyanin + 4 H+ (R03817, EC 7.1.1.6). Catalysed by cytochrome b6-f complex iron-sulfur subunit: ON006_26935.
  2-Oxoadipate <=> Glutaryl-CoA. 2-Oxoadipate + CoA + NAD+ <=> Glutaryl-CoA + CO2 + NADH + H+ (R01933, EC 1.2.1.-). Catalysed by dihydrolipoyl dehydrogenase: lpdA; 2-oxoglutarate dehydrogenase E2 component (dihydrolipoamide succinyltransferase): odhB, ON006_08135.
  Malonyl-[acyl-carrier protein] + Hexadecanoyl-[acp] <=> 3-Oxostearoyl-[acp]. Hexadecanoyl-[acp] + Malonyl-[acyl-carrier protein] <=> 3-Oxostearoyl-[acp] + Acyl-carrier protein + CO2 (R07762, EC 2.3.1.179, 2.3.1.41). Catalysed by 3-oxoacyl-[acyl-carrier-protein] synthase I: ON006_02860, ON006_14190, ON006_14205, ON006_14230; 3-oxoacyl-[acyl-carrier-protein] synthase II: fabF.
  3-Oxostearoyl-[acp] <=> (3R)-3-Hydroxyoctadecanoyl-[acyl-carrier protein]. 3-Oxostearoyl-[acp] + NADPH + H+ <=> (3R)-3-Hydroxyoctadecanoyl-[acyl-carrier protein] + NADP+ (R07763, EC 1.1.1.100). Catalysed by 3-oxoacyl-[acyl-carrier protein] reductase: fabG, ON006_20920, ON006_29445.
  (3R)-3-Hydroxyoctadecanoyl-[acyl-carrier protein] <=> (2E)-Octadecenoyl-[acp]. (3R)-3-Hydroxyoctadecanoyl-[acyl-carrier protein] <=> (2E)-Octadecenoyl-[acp] + H2O (R07764, EC 2.3.1.-, 4.2.1.-). Catalysed by 3-hydroxyacyl-[acyl-carrier-protein] dehydratase: ON006_14170.
  (2E)-Octadecenoyl-[acp] <=> Octadecanoyl-[acyl-carrier protein]. (2E)-Octadecenoyl-[acp] + NADH + H+ <=> Octadecanoyl-[acyl-carrier protein] + NAD+ (R07765, EC 1.3.1.9). Catalysed by enoyl-[acyl-carrier protein] reductase I: ON006_24230.
  Retinol <=> Retinal. Retinol + NAD+ <=> Retinal + NADH + H+ (R02124, EC 1.1.1.1). Catalysed by alcohol dehydrogenase, propanol-preferring: ON006_04965, adhP (ON006_05060), adhP (ON006_05765).
  Links beta-Carotene and Zeaxanthin. beta-Carotene + 4 Reduced ferredoxin + 2 H+ + 2 Oxygen <=> Zeaxanthin + 4 Oxidized ferredoxin + 2 H2O (R09747, EC 1.14.15.24). Catalysed by beta-carotene 3-hydroxylase: ON006_14400.
  Acyl-carrier protein <=> Pantetheine 4'-phosphate. Acyl-carrier protein + H2O <=> Pantetheine 4'-phosphate + Apo-[acyl-carrier protein] (R01623, EC 3.1.4.14). Catalysed by acyl carrier protein phosphodiesterase: ON006_09925.
  Hexadecanoyl-[acp] <=> Hexadecenoyl-[acyl-carrier protein]. Hexadecanoyl-[acp] + 2 Reduced ferredoxin + Oxygen + 2 H+ <=> Hexadecenoyl-[acyl-carrier protein] + 2 Oxidized ferredoxin + 2 H2O (R08161, EC 1.14.19.2). Catalysed by acyl-[acyl-carrier protein] desaturase: ON006_02290.
  Acetoacetyl-CoA <=> Acetoacetate. ATP + Acetoacetate + CoA <=> AMP + Diphosphate + Acetoacetyl-CoA (R01357, EC 6.2.1.16). Catalysed by acetoacetyl-CoA synthetase: ON006_25755.
  Acetoacetyl-CoA <=> (S)-3-Hydroxybutanoyl-CoA. (S)-3-Hydroxybutanoyl-CoA + NADP+ <=> Acetoacetyl-CoA + NADPH + H+ (R01976, EC 1.1.1.157). Catalysed by 3-hydroxybutyryl-CoA dehydrogenase: ON006_02045.
  Propanoyl-CoA <=> Propanoyl phosphate. Propanoyl-CoA + Orthophosphate <=> Propanoyl phosphate + CoA (R00921, EC 2.3.1.8). Catalysed by phosphate acetyltransferase: pta.
  Propanoyl-CoA <=> 2-Methylacetoacetyl-CoA. Propanoyl-CoA + Acetyl-CoA <=> CoA + 2-Methylacetoacetyl-CoA (R00927, EC 2.3.1.16). Catalysed by acetyl-CoA acyltransferase: ON006_23980.
  L-Glutamate <=> L-Glutamine. L-Glutamine + H2O <=> L-Glutamate + Ammonia (R00256, EC 6.3.5.5). Catalysed by carbamoyl-phosphate synthase large subunit: carB; carbamoyl-phosphate synthase small subunit: carA.
  2-Oxoglutaramate <=> 2-Oxoglutarate. 2-Oxoglutaramate + H2O <=> 2-Oxoglutarate + Ammonia (R00269, EC 3.5.1.3). Catalysed by omega-amidase: ON006_26540.
  L-Glutamate <=> D-Glutamate (R00260, EC 5.1.1.3). Catalysed by glutamate racemase: murI (ON006_23205).
  2-Oxoglutarate <=> L-Glutamate. 2 L-Glutamate + NADP+ <=> L-Glutamine + 2-Oxoglutarate + NADPH + H+ (R00114, EC 1.4.1.13). Catalysed by glutamate synthase (NADPH) large chain: gltB; glutamate synthase (NADPH) small chain: ON006_14830.
  L-Glutamate <=> (S)-1-Pyrroline-5-carboxylate. (S)-1-Pyrroline-5-carboxylate + NAD+ + 2 H2O <=> L-Glutamate + NADH + H+ (R00707, EC 1.2.1.88). Catalysed by 1-pyrroline-5-carboxylate dehydrogenase: pruA.
  2-Oxoglutarate <=> L-Glutamate. L-Glutamate + NAD+ + H2O <=> 2-Oxoglutarate + Ammonia + NADH + H+ (R00243, EC 1.4.1.3). Catalysed by glutamate dehydrogenase (NAD(P)+): ON006_22750.
  (4R)-4-Hydroxy-2-oxoglutarate <=> L-erythro-4-Hydroxyglutamate. L-erythro-4-Hydroxyglutamate + 2-Oxoglutarate <=> (4R)-4-Hydroxy-2-oxoglutarate + L-Glutamate (R05052, EC 2.6.1.1). Catalysed by aspartate aminotransferase: ON006_24620.
  L-erythro-4-Hydroxyglutamate <=> L-1-Pyrroline-3-hydroxy-5-carboxylate. L-1-Pyrroline-3-hydroxy-5-carboxylate + NAD+ + 2 H2O <=> L-erythro-4-Hydroxyglutamate + NADH + H+ (R04444, EC 1.2.1.88). Catalysed by 1-pyrroline-5-carboxylate dehydrogenase: pruA.
  L-erythro-4-Hydroxyglutamate <=> L-1-Pyrroline-3-hydroxy-5-carboxylate. L-1-Pyrroline-3-hydroxy-5-carboxylate + NADP+ + 2 H2O <=> L-erythro-4-Hydroxyglutamate + NADPH + H+ (R04445, EC 1.2.1.88). Catalysed by 1-pyrroline-5-carboxylate dehydrogenase: pruA.
  L-erythro-4-Hydroxyglutamate <=> L-4-Hydroxyglutamate semialdehyde. L-erythro-4-Hydroxyglutamate + NADH + H+ <=> L-4-Hydroxyglutamate semialdehyde + NAD+ + H2O (R05051, EC 1.2.1.88). Catalysed by 1-pyrroline-5-carboxylate dehydrogenase: pruA.
  (4R)-4-Hydroxy-2-oxoglutarate <=> L-erythro-4-Hydroxyglutamate. D-Aspartate + (4R)-4-Hydroxy-2-oxoglutarate <=> Oxaloacetate + L-erythro-4-Hydroxyglutamate (R05053, EC 2.6.1.21). Catalysed by D-alanine transaminase: ON006_23950.
  Hydroxypyruvate <=> 2-Hydroxy-3-oxopropanoate (R01394, EC 5.3.1.22). Catalysed by hydroxypyruvate isomerase: ON006_09755, ON006_09760, ON006_20800.
  Glycine <=> L-2-Amino-3-oxobutanoic acid. Acetyl-CoA + Glycine <=> CoA + L-2-Amino-3-oxobutanoic acid (R00371, EC 2.3.1.29). Catalysed by glycine C-acetyltransferase: ON006_21965, kbl (ON006_28695).
  Glycine <=> L-Threonine. L-Threonine <=> Glycine + Acetaldehyde (R00751, EC 4.1.2.48). Catalysed by threonine aldolase: ON006_09655, ON006_30615.
  Acetate <=> Acetyl adenylate. ATP + Acetate <=> Diphosphate + Acetyl adenylate (R00316, EC 6.2.1.1). Catalysed by acetyl-CoA synthetase: acs.
  Acetyl adenylate <=> Acetyl-CoA. Acetyl adenylate + CoA <=> AMP + Acetyl-CoA (R00236, EC 6.2.1.1). Catalysed by acetyl-CoA synthetase: acs.
  Acetaldehyde <=> Acetate. Acetaldehyde + NAD+ + H2O <=> Acetate + NADH + H+ (R00710, EC 1.2.1.3). Catalysed by aldehyde dehydrogenase (NAD+): ON006_15040.
  Acetaldehyde <=> Acetate. Acetaldehyde + NADP+ + H2O <=> Acetate + NADPH + H+ (R00711, EC 1.2.1.-). Catalysed by aldehyde dehydrogenase: ON006_04585.
  alpha-D-Ribose 1,2-cyclic phosphate 5-phosphate <=> D-Ribose 1,5-bisphosphate. alpha-D-Ribose 1,2-cyclic phosphate 5-phosphate + H2O <=> D-Ribose 1,5-bisphosphate (R10205, EC 3.1.4.55). Catalysed by phosphoribosyl 1,2-cyclic phosphate phosphodiesterase: ON006_02940.
  Pyruvate <=> Acetyl-CoA. Pyruvate + CoA + NAD+ <=> Acetyl-CoA + CO2 + NADH + H+ (R00209, EC 1.2.1.104). Catalysed by pyruvate dehydrogenase E1 component subunit alpha: pdhA (ON006_25590); pyruvate dehydrogenase E1 component subunit beta: ON006_23460; dihydrolipoyl dehydrogenase: lpdA; pyruvate dehydrogenase E2 component (dihydrolipoyllysine-residue acetyltransferase): ON006_01905.
  Pyruvate <=> (R)-Lactate. (R)-Lactate + NAD+ <=> Pyruvate + NADH + H+ (R00704, EC 1.1.1.28). Catalysed by D-lactate dehydrogenase: ON006_00960.
  Pyruvate <=> L-Cysteine. L-Cysteine + H2O <=> Hydrogen sulfide + Pyruvate + Ammonia (R00782, EC 4.4.1.13, 4.4.1.28). Catalysed by cysteine-S-conjugate beta-lyase: ON006_26095; L-cysteine desulfidase: ON006_14325.
  L-Cystine <=> Thiocysteine. L-Cystine + H2O <=> Pyruvate + Ammonia + Thiocysteine (R02408, EC 4.4.1.13). Catalysed by cysteine-S-conjugate beta-lyase: ON006_26095.
  L-Cysteate <=> 3-Sulfopyruvate. L-Cysteate + 2-Oxoglutarate <=> 3-Sulfopyruvate + L-Glutamate (R02433, EC 2.6.1.1). Catalysed by aspartate aminotransferase: ON006_24620.
  Pyruvate <=> D-Alanine. D-Alanine + 2-Oxoglutarate <=> Pyruvate + D-Glutamate (R01148, EC 2.6.1.21). Catalysed by D-alanine transaminase: ON006_23950.
  D-Alanine <=> D-Alanyl-D-alanine. ATP + 2 D-Alanine <=> ADP + Orthophosphate + D-Alanyl-D-alanine (R01150, EC 6.3.2.4). Catalysed by D-alanine-D-alanine ligase: ON006_18910.
  Pyruvate <=> D-Alanine. D-Amino acid + Pyruvate <=> 2-Oxo acid + D-Alanine (R01344, EC 2.6.1.21). Catalysed by D-alanine transaminase: ON006_23950.
  Pyruvate <=> Mercaptopyruvate. Mercaptopyruvate + Thioredoxin <=> Hydrogen sulfide + Pyruvate + Thioredoxin disulfide (R03105, EC 2.8.1.2). Catalysed by thiosulfate/3-mercaptopyruvate sulfurtransferase: ON006_10695.
  L-Cysteine <=> D-Cysteine (R00903, EC 5.1.1.10). Catalysed by amino-acid racemase: ON006_27675.
  3-Sulfinylpyruvate <=> 3-Sulfino-L-alanine. 3-Sulfino-L-alanine + 2-Oxoglutarate <=> 3-Sulfinylpyruvate + L-Glutamate (R02619, EC 2.6.1.1). Catalysed by aspartate aminotransferase: ON006_24620.
  L-Cysteine + [Enzyme]-cysteine <=> [Enzyme]-S-sulfanylcysteine. [Enzyme]-cysteine + L-Cysteine <=> [Enzyme]-S-sulfanylcysteine + L-Alanine (R07460, EC 2.8.1.7). Catalysed by cysteine desulfurase: ON006_00085, ON006_28745.
  Mercaptopyruvate <=> L-Cysteine. L-Cysteine + 2-Oxoglutarate <=> Mercaptopyruvate + Glutamate (R00896, EC 2.6.1.1). Catalysed by aspartate aminotransferase: ON006_24620.
  Phosphoenolpyruvate <=> Pyruvate. Nucleoside triphosphate + Pyruvate <=> NDP + Phosphoenolpyruvate (R02320, EC 2.7.1.40). Catalysed by pyruvate kinase: pyk.
  Oxaloacetate <=> L-Aspartate. L-Aspartate + H2O + Oxygen <=> Oxaloacetate + Ammonia + Hydrogen peroxide (R00357, EC 1.4.3.16). Catalysed by L-aspartate oxidase: nadB.
  L-Threonine O-3-phosphate <=> D-1-Aminopropan-2-ol O-phosphate. L-Threonine O-3-phosphate <=> D-1-Aminopropan-2-ol O-phosphate + CO2 (R06530, EC 4.1.1.81). Catalysed by threonine-phosphate decarboxylase: ON006_15105.
  Glyoxylate <=> Glycolate. Glycolate + NAD+ <=> Glyoxylate + NADH + H+ (R00717, EC 1.1.1.29). Catalysed by glycerate dehydrogenase: ON006_27860.
  2-Oxoglutarate <=> Succinyl-CoA. 2-Oxoglutarate + CoA + NAD+ <=> Succinyl-CoA + CO2 + NADH + H+ (R08549, EC 1.2.1.105). Catalysed by 2-oxoglutarate dehydrogenase E1 component: ON006_02620; dihydrolipoyl dehydrogenase: lpdA; 2-oxoglutarate dehydrogenase E2 component (dihydrolipoamide succinyltransferase): odhB, ON006_08135.
  L-Glutamine <=> D-Glutamine (R00579, EC 5.1.1.10). Catalysed by amino-acid racemase: ON006_27675.
  Succinate semialdehyde <=> 2,4-Dihydroxyhept-2-enedioate. Succinate semialdehyde + Pyruvate <=> 2,4-Dihydroxyhept-2-enedioate (R01647, EC 4.1.2.52). Catalysed by 4-hydroxy-2-oxoheptanedioate aldolase: ON006_08715.
  2-Hydroxy-6-oxoocta-2,4,7-trienoate <=> 3-Vinylcatechol. 3-Vinylcatechol + Oxygen <=> 2-Hydroxy-6-oxoocta-2,4,7-trienoate (R05404, EC 1.13.11.2). Catalysed by catechol 2,3-dioxygenase: ON006_07215.
  2-Methylpropanoyl-CoA <=> 2-Methylprop-2-enoyl-CoA. 2-Methylpropanoyl-CoA + Acceptor <=> 2-Methylprop-2-enoyl-CoA + Reduced acceptor (R02661, EC 1.3.8.1). Catalysed by butyryl-CoA dehydrogenase: ON006_20135.
  (S)-Methylmalonate semialdehyde <=> Propanoyl-CoA. (S)-Methylmalonate semialdehyde + CoA + NAD+ <=> Propanoyl-CoA + CO2 + NADH + H+ (R00935, EC 1.2.1.27). Catalysed by malonate-semialdehyde dehydrogenase (acetylating) / methylmalonate-semialdehyde dehydrogenase: ON006_02330.
  (S)-Methylmalonate semialdehyde <=> Methylmalonate. (S)-Methylmalonate semialdehyde + NAD+ + H2O <=> Methylmalonate + NADH + H+ (R03869, EC 1.2.1.3). Catalysed by aldehyde dehydrogenase (NAD+): ON006_15040.
  D-Phenylalanine <=> Phenylpyruvate. D-Phenylalanine + H2O + Quinone <=> Phenylpyruvate + Ammonia + Hydroquinone (R01374, EC 1.4.5.1). Catalysed by D-amino-acid dehydrogenase: ON006_08565.
  Phenylpyruvate <=> 2-Hydroxyphenylacetate. Phenylpyruvate + Oxygen <=> 2-Hydroxyphenylacetate + CO2 (R01372, EC 1.13.11.27). Catalysed by 4-hydroxyphenylpyruvate dioxygenase: hppD.
  D-Phenylalanine <=> Phenylpyruvate. D-Phenylalanine + 2-Oxoglutarate <=> Phenylpyruvate + D-Glutamate (R01582, EC 2.6.1.21). Catalysed by D-alanine transaminase: ON006_23950.
  2-Phenylacetamide <=> Phenylacetic acid. 2-Phenylacetamide + H2O <=> Phenylacetic acid + Ammonia (R02540, EC 3.5.1.4). Catalysed by amidase: ON006_17060.
  L-Phenylalanine <=> 2-Phenylacetamide. L-Phenylalanine + Oxygen <=> 2-Phenylacetamide + CO2 (R00698, EC 1.11.1.21). Catalysed by catalase-peroxidase: katG (ON006_09210).
  L-Phenylalanine <=> Phenethylamine. L-Phenylalanine <=> Phenethylamine + CO2 (R00699, EC 4.1.1.28). Catalysed by aromatic-L-amino-acid/L-tryptophan decarboxylase: ON006_08775.
  L-Phenylalanine <=> L-Tyrosine. Tetrahydrobiopterin + L-Phenylalanine + Oxygen <=> Dihydrobiopterin + L-Tyrosine + H2O (R01795, EC 1.14.16.1). Catalysed by phenylalanine-4-hydroxylase: phhA (ON006_06195).
  Mandelonitrile <=> Prunasin. Prunasin + H2O <=> Mandelonitrile + D-Glucose (R02558, EC 3.2.1.21). Catalysed by beta-glucosidase: ON006_19230.
  Prunasin <=> Amygdalin. Prunasin + D-Glucose <=> Amygdalin + H2O (R02985, EC 3.2.1.21). Catalysed by beta-glucosidase: ON006_19230.
  Quercetin <=> Isoquercitrin. Isoquercitrin + H2O <=> Quercetin + beta-D-Glucose (R13065, EC 3.2.1.21). Catalysed by beta-glucosidase: ON006_19230.
  4-Coumaryl alcohol <=> p-Hydroxyphenyl lignin (R04007, EC 1.11.1.21). Catalysed by catalase-peroxidase: katG.
  Coniferyl alcohol <=> Guaiacyl lignin (R02596, EC 1.11.1.21). Catalysed by catalase-peroxidase: katG.
  Sinapyl alcohol <=> Syringyl lignin (R03919, EC 1.11.1.21). Catalysed by catalase-peroxidase: katG.
  Itaconate <=> Itaconyl-CoA. ATP + Itaconate + CoA <=> ADP + Orthophosphate + Itaconyl-CoA (R02404, EC 6.2.1.5). Catalysed by succinyl-CoA synthetase alpha subunit: sucD; succinyl-CoA synthetase beta subunit: sucC.
  2-Deoxy-5-keto-D-gluconic acid 6-phosphate <=> 2-Deoxy-5-keto-D-gluconic acid. 2-Deoxy-5-keto-D-gluconic acid + ATP <=> 2-Deoxy-5-keto-D-gluconic acid 6-phosphate + ADP (R05661, EC 2.7.1.92). Catalysed by 5-dehydro-2-deoxygluconokinase: iolC (ON006_02335).
  D-Ribulose 5-phosphate <=> D-Ribulose. ATP + D-Ribulose <=> ADP + D-Ribulose 5-phosphate (R01526, EC 2.7.1.16). Catalysed by L-ribulokinase: ON006_16210.
  GTP <=> Guanosine 3'-diphosphate 5'-triphosphate. ATP + GTP <=> AMP + Guanosine 3'-diphosphate 5'-triphosphate (R00429, EC 2.7.6.5). Catalysed by GTP diphosphokinase / guanosine-3',5'-bis(diphosphate) 3'-diphosphatase: ON006_29525.
  Guanosine 3'-diphosphate 5'-triphosphate <=> Guanosine 3',5'-bis(diphosphate). Guanosine 3'-diphosphate 5'-triphosphate + H2O <=> Guanosine 3',5'-bis(diphosphate) + Orthophosphate (R03409, EC 3.6.1.11, 3.6.1.40). Catalysed by exopolyphosphatase / guanosine-5'-triphosphate,3'-diphosphate pyrophosphatase: ON006_25790, ON006_31405.
  Guanosine 3',5'-bis(diphosphate) <=> GDP. Guanosine 3',5'-bis(diphosphate) + H2O <=> GDP + Diphosphate (R00336, EC 3.1.7.2). Catalysed by GTP diphosphokinase / guanosine-3',5'-bis(diphosphate) 3'-diphosphatase: ON006_29525.
  GDP <=> GTP. GTP + Pyruvate <=> GDP + Phosphoenolpyruvate (R00430, EC 2.7.1.40). Catalysed by pyruvate kinase: pyk.
  GTP <=> 3',5'-Cyclic GMP. GTP <=> 3',5'-Cyclic GMP + Diphosphate (R00434, EC 4.6.1.1). Catalysed by adenylate cyclase: ON006_01475.
  Guanine <=> GMP. GMP + Diphosphate <=> Guanine + 5-Phospho-alpha-D-ribose 1-diphosphate (R01229, EC 2.4.2.8). Catalysed by hypoxanthine phosphoribosyltransferase: hpt (ON006_24700).
  Xanthine <=> Xanthosine 5'-phosphate. Xanthosine 5'-phosphate + Diphosphate <=> Xanthine + 5-Phospho-alpha-D-ribose 1-diphosphate (R02142, EC 2.4.2.8). Catalysed by hypoxanthine phosphoribosyltransferase: hpt.
  Xanthosine 5'-phosphate <=> Xanthosine. Xanthosine 5'-phosphate + H2O <=> Xanthosine + Orthophosphate (R02719, EC 3.1.3.5). Catalysed by 5'-nucleotidase: ON006_07435; 5'/3'-nucleotidase: surE.
  dGTP <=> dGMP. dGTP + H2O <=> dGMP + Diphosphate (R01855, EC 3.6.1.-). Catalysed by XTP/dITP diphosphohydrolase: rdgB (ON006_28550).
  dGTP <=> Deoxyguanosine. dGTP + H2O <=> Deoxyguanosine + Triphosphate (R01856, EC 3.1.5.1). Catalysed by dGTPase: ON006_22345.
  Deoxyguanosine <=> dGMP. dGMP + H2O <=> Deoxyguanosine + Orthophosphate (R01968, EC 3.1.3.5). Catalysed by 5'-nucleotidase: ON006_07435; 5'/3'-nucleotidase: surE.
  Dihydrofolate <=> Folate. Dihydrofolate + NAD+ <=> Folate + NADH + H+ (R02235, EC 1.5.1.3). Catalysed by dihydrofolate reductase: ON006_19580, ON006_27985.
  Folate <=> Tetrahydrofolate. Tetrahydrofolate + 2 NAD+ <=> Folate + 2 NADH + 2 H+ (R00937, EC 1.5.1.3). Catalysed by dihydrofolate reductase: ON006_19580, ON006_27985.
  Tetrahydrofolate <=> 10-Formyltetrahydrofolate. 10-Formyltetrahydrofolate + H2O <=> Formate + Tetrahydrofolate (R00944, EC 3.5.1.10). Catalysed by formyltetrahydrofolate deformylase: purU (ON006_24340).
  Folinic acid <=> 5,10-Methenyltetrahydrofolate. ATP + Folinic acid + H+ <=> ADP + Orthophosphate + 5,10-Methenyltetrahydrofolate (R02301, EC 6.3.3.2). Catalysed by 5-formyltetrahydrofolate cyclo-ligase: ON006_24645.
  Tetrahydrofolate <=> 10-Formyltetrahydrofolate. L-Methionyl-tRNA + 10-Formyltetrahydrofolate <=> Tetrahydrofolate + N-Formylmethionyl-tRNA (R03940, EC 2.1.2.9). Catalysed by methionyl-tRNA formyltransferase: fmt (ON006_19570).
  Tetrahydrofolate <=> 5,10-Methenyltetrahydrofolate. 5'-Phosphoribosylglycinamide + 5,10-Methenyltetrahydrofolate + H2O <=> 5'-Phosphoribosyl-N-formylglycinamide + Tetrahydrofolate (R04326, EC 2.1.2.2). Catalysed by phosphoribosylglycinamide formyltransferase 1: ON006_16625.
  Folate <=> Tetrahydrofolate. Tetrahydrofolate + 2 NADP+ <=> Folate + 2 NADPH + 2 H+ (R00940, EC 1.5.1.3). Catalysed by dihydrofolate reductase: ON006_19580, ON006_27985.
  Dihydrofolate <=> Folate. Dihydrofolate + NADP+ <=> Folate + NADPH + H+ (R02236, EC 1.5.1.3). Catalysed by dihydrofolate reductase: ON006_19580, ON006_27985.
  L-Methionine <=> Methanethiol. O-Acetyl-L-homoserine + Methanethiol <=> L-Methionine + Acetate (R00651, EC 2.5.1.49). Catalysed by O-acetylhomoserine (thiol)-lyase: ON006_10080.
  Thiosulfate <=> Sulfite. Thiosulfate + Cyanide ion <=> Sulfite + Thiocyanate (R01931, EC 2.8.1.1). Catalysed by thiosulfate/3-mercaptopyruvate sulfurtransferase: ON006_10695; thiosulfate sulfurtransferase: ON006_05705.
  AMP <=> Adenine. AMP + H2O <=> Adenine + D-Ribose 5-phosphate (R00182, EC 3.2.2.4). Catalysed by AMP nucleosidase: ON006_16305.
  Adenosine <=> Adenine. Adenosine + Orthophosphate <=> Adenine + alpha-D-Ribose 1-phosphate (R01561, EC 2.4.2.1). Catalysed by purine-nucleoside/S-methyl-5'-thioadenosine phosphorylase / adenosine deaminase: pgeF.
  ATP <=> 3',5'-Cyclic AMP. ATP <=> 3',5'-Cyclic AMP + Diphosphate (R00089, EC 4.6.1.1). Catalysed by adenylate cyclase: ON006_01475.
  3',5'-Cyclic AMP <=> AMP. 3',5'-Cyclic AMP + H2O <=> AMP (R00191, EC 3.1.4.53). Catalysed by 3',5'-cyclic-AMP phosphodiesterase: ON006_01665, ON006_20305.
  dATP <=> dADP. dATP + Pyruvate <=> dADP + Phosphoenolpyruvate (R01138, EC 2.7.1.40). Catalysed by pyruvate kinase: pyk.
  dADP <=> dAMP. ATP + dAMP <=> ADP + dADP (R01547, EC 2.7.4.3). Catalysed by adenylate kinase: ON006_26710.
  dAMP <=> Deoxyadenosine. dAMP + H2O <=> Deoxyadenosine + Orthophosphate (R02088, EC 3.1.3.5). Catalysed by 5'-nucleotidase: ON006_07435; 5'/3'-nucleotidase: surE.
  dAMP <=> Deoxyadenosine. ATP + Deoxyadenosine <=> ADP + dAMP (R02089, EC 2.7.1.76). Catalysed by deoxyadenosine/deoxycytidine kinase: ON006_08230.
  L-Methionine <=> L-Methionine S-oxide. L-Methionine + Thioredoxin disulfide + H2O <=> L-Methionine S-oxide + Thioredoxin (R02025, EC 1.8.4.14). Catalysed by L-methionine (R)-S-oxide reductase: ON006_24335.
  Cob(I)yrinate a,c diamide <=> Adenosyl cobyrinate a,c diamide. Cob(I)yrinate a,c diamide + ATP <=> Adenosyl cobyrinate a,c diamide + Triphosphate (R05220, EC 2.5.1.17). Catalysed by cob(I)alamin adenosyltransferase: ON006_22210.
  Hypoxanthine <=> Adenine. Adenine + H2O <=> Hypoxanthine + Ammonia (R01244, EC 3.5.4.2). Catalysed by adenine deaminase: ade (ON006_02530).
  IMP <=> Hypoxanthine. IMP + Diphosphate <=> Hypoxanthine + 5-Phospho-alpha-D-ribose 1-diphosphate (R01132, EC 2.4.2.8). Catalysed by hypoxanthine phosphoribosyltransferase: hpt.
  Dimethylallyl diphosphate <=> tRNA containing 6-isopentenyladenosine. Dimethylallyl diphosphate + tRNA adenine <=> Diphosphate + tRNA containing 6-isopentenyladenosine (R01122, EC 2.5.1.75). Catalysed by tRNA dimethylallyltransferase: miaA (ON006_09385), miaA (ON006_30840).
  3-Methyl-2-oxobutanoic acid <=> L-Valine. L-Valine + Pyruvate <=> 3-Methyl-2-oxobutanoic acid + L-Alanine (R01215, EC 2.6.1.66). Catalysed by alanine-synthesizing transaminase: ON006_31930.
  alpha-D-Glucose <=> D-Fructose (R00878, EC 5.3.1.5). Catalysed by xylose isomerase: xylA (ON006_30505).
